Model Exported from COBRA Toolbox (hongzhonglu/yeast_GEM_multi_omics_analysis): Alanine, aspartate and glutamate metabolism
Organism: Saccharomyces cerevisiae S288C
8 reactions and 11 genes.

reaction | equation | compartment | EC | gene rule | PMID
4-aminobutyrate transaminase | 2-oxoglutarate + gamma-aminobutyrate → L-glutamate + succinic semialdehyde | cytoplasm | - | UGA1 | -
aspartate transaminase | 2-oxoglutarate + L-aspartate ⇌ L-glutamate + oxaloacetate | cytoplasm | - | AAT2 | -
glutamate dehydrogenase (NAD) | H2O + L-glutamate + NAD → 2-oxoglutarate + ammonium + H+ + NADH | cytoplasm | - | GDH2 | -
glutamate dehydrogenase (NADP) | 2-oxoglutarate + ammonium + H+ + NADPH → H2O + L-glutamate + NADP(+) | cytoplasm | - | GDH3 or GDH1 | -
glutamine synthetase | ammonium + ATP + L-glutamate → ADP + H+ + L-glutamine + phosphate | cytoplasm | - | GLN1 | -
asparagine synthase (glutamine-hydrolysing) | ATP + H2O + L-aspartate + L-glutamine → AMP + diphosphate + H+ + L-asparagine + L-glutamate | cytoplasm | - | ASN2 or ASN1 | -
glutaminase | H2O + L-glutamine → ammonium + L-glutamate | cytoplasm | - | SNO3 or SNO2 | -
succinate-semialdehyde dehydrogenase (NADP) | H2O + NADP(+) + succinic semialdehyde → 2 H+ + NADPH + succinate | cytoplasm | - | UGA2 | -